Organism: Escherichia coli
Category: Metabolic

## Summary
Phospholipids are membrane components in E. coli. The major phospholipids of E. coli are phosphatidylethanolamine, phosphatidylglycerol and cardiolipin. All phospholipids contain sn-glycerol-3-phosphate esterified with fatty acids at the sn-1 and sn-2 positions. The reaction starts from a glycerone phosphate (dihydroxyacetone phosphate) produced in glycolysis. The glycerone phosphate is transformed to a sn-glycerol 3-phosphate (glycerol 3 phosphate) by NADPH driven glycerol-3-phosphate dehydrogenase. Sn-glycerol 3-phosphate is transformed to a 1-acyl-sn-glycerol 3-phosphate(1-oleyl-2-lyso-phosphatidate , 1-palmitoylglycerol 3-phosphate , 1-stearoyl-sn-glycerol 3-phosphate). This can be achieve by a sn-glycerol-3-phosphate 1-0-acyltransferase that interacts either with a long-chain acyl-CoA or with an acyl-[acp]. The 1-acyl-sn-glycerol 3-phosphate is transformed into a 1,2-diacyl-sn-glycerol 3-phosphate through a 1-acylglycerol-3-phosphate O-acyltransferase. This compound is then converted into a CPD-diacylglycerol through a CTP (phosphatidate cytididyltransferase. CPD-diacylglycerol can be transformed either to a L-1-phosphatidylserine or a L-1-phosphatidylglycerol-phosphate through a phosphatidylserine synthase or a phosphatidylglycerophosphate synthase respectively. The L-1-phosphatidylserine transforms into L-1-phosphatidylethanolamine through a phosphatidylserine decarboxylase, o the other hand L-1-phosphatidylglycerol-phosphate gets transformed into a L-1-phosphatidyl-glycerol through a phosphatidylglycerophosphatase. These 2 products combines produce a cardiolipin and a ethanolamine. The L-1 phosphatidyl-glycerol can also interact with cardiolipin synthase resulting in a glycerol and a cardiolipin.

## References
PMID 26443744

Pathway: Phospholipid Biosynthesis CL(14:1(9Z)/14:1(9Z)/18:1(9Z)/20:1(11Z)) (PW759936)